Histidine metabolism in Ruminococcus callidus ATCC 27760
Subsystem of 411473.3 (emmamglass/ProbioticsAndWomensHealth), a genome-scale metabolic model of Ruminococcus callidus ATCC 27760. It holds 10 reactions and 12 genes.
The model file names no subsystems; reactions are grouped by the subsystem or pathway that their identifiers have in BiGG, VMH, KEGG or MetaCyc, so a group may be only a fragment of its pathway.
Identifiers like rch:RUM_19670 are KEGG genes, often of other species, which seem to stand in for this genome's matching genes.

reaction | equation | compartment | EC | gene rule | PMID
rxn19213_c: Phosphoribosyladenosine Triphosphate:Pyrophosphate Phosphoribosyltransferase | PRPP + ATP → Phosphoribosyl-ATP + PPi + H+ | cytosol | 2.4.2.17 | rch:RUM_19670 or rus:RBI_II00043 | -
rxn01642_c: 4-imidazolone-5-propanoate amidohydrolase | 4-Imidazolone-5-propanoate + H2O → N-Formimino-L-glutamate | cytosol | 3.5.2.7 | bih:BIP78_0615 | -
rxn30697_c: 1-(5-phospho-D-ribosyl)-AMP 1,6-hydrolase | Phosphoribosyl-AMP + H2O ⇌ phosphoribosylformiminoaicar-phosphate | cytosol | 3.5.4.19 | rus:RBI_II00049 | -
rxn20608_c: 1-(5-Phosphoribosyl)-5-[(5-Phosphoribosylamino)Methylideneamino]Imidazole-4-Carboxamide Ketol-Isomerase | phosphoribosylformiminoaicar-phosphate ⇌ phosphoribulosylformimino-AICAR-phosphate | cytosol | 5.3.1.16 | rch:RUM_19730 | -
rxn19830_c: GLUTAMIDOTRANS-RXN | phosphoribulosylformimino-AICAR-phosphate + L-Glutamine → D-erythro-imidazol-glycerol-phosphate + AICAR + L-Glutamate + H+ | cytosol | 2.4.2.-, 4.1.3.-, 4.3.2.10 | rch:RUM_19720 or rus:RBI_II00047 | -
rxn38148_c: 5-Amino-2-oxopentanoate:2-oxoglutarate aminotransferase | imidazole acetol-phosphate + L-Glutamate ⇌ L-histidinol-phosphate + 2-Oxoglutarate | cytosol | 2.6.1.9 | rim:ROI_38050 | -
rxn30698_c: HISTIDPHOS-RXN | H2O + L-histidinol-phosphate → L-Histidinol + Phosphate | cytosol | 3.1.3.15 | rus:RBI_I00721 or ere:EUBREC_2801 | -
rxn19896_c: Histidinol dehydrogenase | NAD + L-Histidinol ⇌ NADH + H+ + L-Histidinal | cytosol | 1.1.1.23 | rus:RBI_II00044 | -
rxn19892_c: Histidinal dehydrogenase | L-Histidinal + H2O + NAD ⇌ L-Histidine + NADH + 2 H+ | cytosol | 1.1.1.23 | rus:RBI_II00044 | -
rxn30708_c: D-erythro-1-(Imidazol-4-yl)glycerol 3-phosphate hydro-lyase | D-erythro-imidazol-glycerol-phosphate → H2O + imidazole acetol-phosphate | cytosol | 4.2.1.19 | rch:RUM_19710 | -

Genes: rch:RUM_19720, rus:RBI_II00047, rch:RUM_19670, rus:RBI_II00043, rim:ROI_38050, bih:BIP78_0615, rch:RUM_19730, rus:RBI_I00721, ere:EUBREC_2801, rch:RUM_19710, rus:RBI_II00044, rus:RBI_II00049